Path2Models BMID000000141622: Pyruvate metabolism
Organism: Micromonospora aurantiaca (strain ATCC 27029 / DSM 43813 / JCM 10878 / NBRC 16125 / INA 9442)
39 reactions and 89 genes.
The model assigns no subsystems; reactions are grouped by the KEGG pathway of their KEGG reaction, so a group may be only a fragment of its pathway. Arrows are two-way because the pipeline did not curate directions.

1. Acetyl-CoA:acetyl-CoA C-acetyltransferase, EC 2.3.1.16, 2.3.1.9
   CoA + acetoacetyl-CoA(4-) ⇌ 2 acetyl-CoA(4-)  (intracellular)
   Genes: Micau_0206 or Micau_0914 or Micau_2141 or Micau_3776 or Micau_5099

2. acetyl-CoA:enzyme N6-(dihydrolipoyl)lysine S-acetyltransferase, EC 2.3.1.12
   dihydrolipoylprotein + acetyl-CoA(4-) ⇌ CoA + [Dihydrolipoyllysine-residue acetyltransferase] S-acetyldihydrolipoyllysine  (intracellular)
   Genes: Micau_0147 or Micau_3444 or Micau_5080 or Micau_0148 or Micau_0149 or Micau_0818 or Micau_1271 or Micau_2649 or Micau_3445 or Micau_3446 or Micau_3478 or Micau_3479 or Micau_4602 or Micau_4703 or Micau_5079

3. R03270, EC 1.2.4.1
   H(+) + [Dihydrolipoyllysine-residue acetyltransferase] S-acetyldihydrolipoyllysine + Thiamine diphosphate ⇌ 2-Hydroxyethyl-ThPP + Enzyme N6-(lipoyl)lysine  (intracellular)
   Genes: Micau_0148 or Micau_0149 or Micau_1271 or Micau_2649 or Micau_3445 or Micau_3446 or Micau_3478 or Micau_3479 or Micau_4703 or Micau_5079 or Micau_0147 or Micau_0818 or Micau_3444 or Micau_4602 or Micau_5080

4. pyruvate:thiamin diphosphate acetaldehydetransferase (decarboxylating), EC 1.2.4.1, 2.2.1.6, 4.1.1.1
   H(+) + H(+) + pyruvate + Thiamine diphosphate ⇌ CO(2) + 2-Hydroxyethyl-ThPP  (intracellular)
   Genes: Micau_0148 or Micau_0149 or Micau_1271 or Micau_2649 or Micau_3445 or Micau_3446 or Micau_3478 or Micau_3479 or Micau_4703 or Micau_5079 or Micau_1247 or Micau_1301 or Micau_1303 or Micau_0147 or Micau_0818 or Micau_3444 or Micau_4602 or Micau_5080 or MetaCyc_GHOD_153_MONOMER or MetaCyc_GHOD_3480_MONOMER or MetaCyc_GHOD_3513_MONOMER or MetaCyc_GHOD_5123_MONOMER

5. GTP:oxaloacetate carboxy-lyase (adding GTP;phosphoenolpyruvate-forming), EC 4.1.1.32
   H(+) + oxaloacetate + GTP ⇌ CO(2) + GDP(2-) + phosphoenolpyruvate  (intracellular)
   Genes: Micau_0854 or Micau_0880 or MetaCyc_GHOD_866_MONOMER

6. ITP:oxaloacetate carboxy-lyase (adding ITP; phosphoenolpyruvate-forming), EC 4.1.1.32, 4.1.1.49
   H(+) + CO(2) + phosphoenolpyruvate + IDP ⇌ ITP(3-) + oxaloacetate  (intracellular)
   Genes: Micau_0854 or Micau_0880

7. (S)-malate:NAD+ oxidoreductase, EC 1.1.1.299, 1.1.1.37, 1.1.1.38
   H(+) + NADH(2-) + oxaloacetate ⇌ NAD(+) + (S)-malate  (intracellular)
   Genes: Micau_5383

8. (S)-malate hydro-lyase (fumarate-forming), EC 4.2.1.2
   H2O + fumarate(2-) ⇌ (S)-malate  (intracellular)
   Genes: Micau_5814 or Micau_5816 or MetaCyc_GHOD_5867_MONOMER

9. (S)-malate:NAD+ oxidoreductase (decarboxylating), EC 1.1.1.38, 1.1.1.39, 1.1.1.40, 4.1.1.3
   NAD(+) + (S)-malate ⇌ NADH(2-) + CO(2) + pyruvate  (intracellular)
   Genes: Micau_1551 or Micau_5233 or MetaCyc_GHOD_5431_MONOMER

10. phosphate:oxaloacetate carboxy-lyase (adding phosphate;phosphoenolpyruvate-forming), EC 4.1.1.31
   H(+) + oxaloacetate + phosphate ⇌ CO(2) + H2O + phosphoenolpyruvate  (intracellular)
   Genes: Micau_0880 or Micau_0854

11. pyruvate:ubiquinone oxidoreductase, EC 1.2.5.1
   H2O + pyruvate + Ubiquinone ⇌ CO(2) + acetate + Ubiquinol  (intracellular)
   Genes: Micau_2864 or Micau_4227

12. Acetaldehyde:NAD+ oxidoreductase, EC 1.17.1.4, 1.2.1.18, 1.2.1.19, 1.2.1.21, 1.2.1.22, 1.2.1.24, 1.2.1.28, 1.2.1.3, 1.2.1.31, 1.2.1.32, 1.2.1.36, 1.2.1.39, 1.2.1.41, 1.2.1.46, 1.2.1.47, 1.2.1.48, 1.2.1.5, 1.2.1.69, 1.2.1.8, 1.5.1.12
   H2O + acetaldehyde + NAD(+) ⇌ 2 H(+) + NADH(2-) + acetate  (intracellular)
   Genes: Micau_0975 or MetaCyc_GHOD_815_MONOMER or MetaCyc_GHOD_816_MONOMER or MetaCyc_GHOD_988_MONOMER or MetaCyc_GHOD_997_MONOMER or MetaCyc_GHOD_998_MONOMER or MetaCyc_GHOD_1470_MONOMER or MetaCyc_GHOD_1693_MONOMER or MetaCyc_GHOD_2173_MONOMER or MetaCyc_GHOD_2208_MONOMER or MetaCyc_GHOD_2244_MONOMER or MetaCyc_GHOD_2307_MONOMER or MetaCyc_GHOD_5132_MONOMER or MetaCyc_GHOD_5157_MONOMER

13. ATP:acetate phosphotransferase, EC 2.7.2.1, 2.7.2.15
   acetyl phosphate(2-) + ADP ⇌ acetate + ATP  (intracellular)
   Genes: Micau_5227 or MetaCyc_GHOD_5273_MONOMER

14. ATP:acetate adenylyltransferase, EC 6.2.1.1
   H(+) + acetate + ATP ⇌ diphosphate(3-) + acetyl AMP  (intracellular)
   Genes: Micau_0428

15. acetyl adenylate:CoA acetyltransferase, EC 6.2.1.1
   H(+) + AMP + acetyl-CoA(4-) ⇌ CoA + acetyl AMP  (intracellular)
   Genes: Micau_0428

16. ATP:pyruvate,phosphate phosphotransferase, EC 2.7.9.1
   pyruvate + ATP + phosphate ⇌ H(+) + diphosphate(3-) + AMP + phosphoenolpyruvate  (intracellular)
   Genes: Micau_2391 or Micau_4812 or MetaCyc_GHOD_2419_MONOMER or MetaCyc_GHOD_4851_MONOMER

17. ATP:pyruvate 2-O-phosphotransferase, EC 2.7.1.40
   pyruvate + ATP ⇌ H(+) + ADP + phosphoenolpyruvate  (intracellular)
   Genes: Micau_4402 or Micau_4900 or Micau_3687 or MetaCyc_GHOD_4437_MONOMER

18. ATP:pyruvate,water phosphotransferase, EC 2.7.9.2
   H2O + pyruvate + ATP ⇌ 2 H(+) + AMP + phosphoenolpyruvate + phosphate  (intracellular)
   Genes: Micau_3687 or Micau_4402

19. NTP:pyruvate O2-phosphotransferase, EC 2.7.1.40
   pyruvate + ribonucleoside triphosphate ⇌ ribonucleoside diphosphate + phosphoenolpyruvate  (intracellular)
   Genes: Micau_4402 or Micau_3687

20. ATP:oxaloacetate carboxy-lyase (transphosphorylating;phosphoenolpyruvate-forming), EC 4.1.1.49
   CO(2) + ADP + phosphoenolpyruvate ⇌ ATP + oxaloacetate  (intracellular)
   Genes: Micau_0854 or Micau_0880

21. (S)-malate:NADP+ oxidoreductase, EC 1.1.1.299, 1.1.1.82
   H(+) + oxaloacetate + NADPH ⇌ NADP(+) + (S)-malate  (intracellular)
   Genes: Micau_5383 or MetaCyc_GHOD_5431_MONOMER

22. acetyl-CoA:glyoxylate C-acetyltransferase (thioester-hydrolysing, carboxymethyl-forming), EC 2.3.3.9, 4.1.3.2
   H2O + acetyl-CoA(4-) + glyoxylate ⇌ H(+) + CoA + (S)-malate  (intracellular)

23. (S)-Malate:NADP+ oxidoreductase(oxaloacetate-decarboxylating), EC 1.1.1.38, 1.1.1.39, 1.1.1.40, 4.1.1.3
   CO(2) + pyruvate + NADPH ⇌ NADP(+) + (S)-malate  (intracellular)
   Genes: MetaCyc_GHOD_5431_MONOMER

24. Acetaldehyde:NADP+ oxidoreductase, EC 1.2.1.3, 1.2.1.4, 1.2.1.5
   H2O + NADP(+) + acetaldehyde ⇌ 2 H(+) + acetate + NADPH  (intracellular)
   Genes: Micau_0975

25. diphosphate:acetate phosphotransferase, EC 2.7.2.12
   acetyl phosphate(2-) + phosphate ⇌ diphosphate(3-) + acetate  (intracellular)
   Genes: Micau_5227

26. Acetate:CoA ligase (ADP-forming), EC 6.2.1.13
   CoA + acetate + ATP ⇌ acetyl-CoA(4-) + ADP + phosphate  (intracellular)
   Genes: Micau_0428

27. acetyl-CoA:3-methyl-2-oxobutanoate C-acetyltransferase (thioester-hydrolysing, carboxymethyl-forming), EC 2.3.3.13, 4.1.3.12
   H2O + acetyl-CoA(4-) + 3-methyl-2-oxobutanoate ⇌ H(+) + CoA + (2S)-2-isopropylmalate(2-)  (intracellular)
   Genes: Micau_1314 or Micau_5941 or MetaCyc_GHOD_5995_MONOMER

28. acetaldehyde:NAD+ oxidoreductase (CoA-acetylating), EC 1.2.1.10
   H(+) + NADH(2-) + acetyl-CoA(4-) ⇌ CoA + acetaldehyde + NAD(+)  (intracellular)
   Genes: Micau_4939 or MetaCyc_GHOD_815_MONOMER or MetaCyc_GHOD_816_MONOMER or MetaCyc_GHOD_988_MONOMER or MetaCyc_GHOD_997_MONOMER or MetaCyc_GHOD_998_MONOMER or MetaCyc_GHOD_1470_MONOMER or MetaCyc_GHOD_1693_MONOMER or MetaCyc_GHOD_2173_MONOMER or MetaCyc_GHOD_2208_MONOMER or MetaCyc_GHOD_2244_MONOMER or MetaCyc_GHOD_2307_MONOMER or MetaCyc_GHOD_5132_MONOMER or MetaCyc_GHOD_5157_MONOMER or MetaCyc_GHOD_4983_MONOMER

29. enzyme N6-(dihydrolipoyl)lysine:NAD+ oxidoreductase, EC 1.8.1.4
   H(+) + NADH(2-) + Enzyme N6-(lipoyl)lysine ⇌ dihydrolipoylprotein + NAD(+)  (intracellular)
   Genes: Micau_0818 or Micau_4602 or Micau_0651 or Micau_0652 or Micau_4603 or Micau_5222 or Micau_4699 or Micau_0147 or Micau_0148 or Micau_0149 or Micau_1271 or Micau_2649 or Micau_3444 or Micau_3445 or Micau_3446 or Micau_3478 or Micau_3479 or Micau_4703 or Micau_5079 or Micau_5080

30. (R)-Lactaldehyde:NAD+ 2-oxidoreductase, EC 1.2.1.21, 1.2.1.23
   H2O + NAD(+) + (R)-lactaldehyde ⇌ 2 H(+) + NADH(2-) + (R)-lactate  (intracellular)

31. (R)-S-Lactoylglutathione hydrolase, EC 3.1.2.6
   H(+) + (R)-lactate + glutathione ⇌ (R)-S-lactoylglutathionate(1-) + H2O  (intracellular)
   Genes: MetaCyc_GHOD_3289_MONOMER

32. (R)-Lactate:NAD+ oxidoreductase, EC 1.1.1.28
   H(+) + NADH(2-) + pyruvate ⇌ (R)-lactate + NAD(+)  (intracellular)

33. (S)-Lactate:NAD+ oxidoreductase, EC 1.1.1.27
   H(+) + NADH(2-) + pyruvate ⇌ (S)-lactate + NAD(+)  (intracellular)
   Genes: MetaCyc_GHOD_5431_MONOMER

34. acetyl-CoA:phosphate acetyltransferase, EC 2.3.1.8
   CoA + acetyl phosphate(2-) ⇌ acetyl-CoA(4-) + phosphate  (intracellular)
   Genes: Micau_5226 or MetaCyc_GHOD_5272_MONOMER

35. Acetyl-CoA:formate C-acetyltransferase, EC 1.97.1.4, 2.3.1.54
   CoA + pyruvate ⇌ acetyl-CoA(4-) + formate  (intracellular)
   Genes: Micau_2388 or Micau_0147 or Micau_0148 or Micau_0149 or Micau_0818 or Micau_1271 or Micau_2649 or Micau_3444 or Micau_3445 or Micau_3446 or Micau_3478 or Micau_3479 or Micau_4602 or Micau_4703 or Micau_5079 or Micau_5080 or MetaCyc_GHOD_2416_MONOMER

36. Acetyl-CoA:carbon-dioxide ligase (ADP-forming), EC 6.4.1.2
   H(+) + malonyl-CoA(5-) + ADP + phosphate ⇌ acetyl-CoA(4-) + ATP + bicarbonate  (intracellular)
   Genes: Micau_0075 or Micau_3499 or Micau_3500 or Micau_3501 or Micau_0830

37. Pyruvate:carbon-dioxide ligase (ADP-forming), EC 6.4.1.1
   pyruvate + ATP + bicarbonate ⇌ H(+) + oxaloacetate + ADP + phosphate  (intracellular)

38. pyruvate:ferredoxin 2-oxidoreductase (CoA-acetylating), EC 1.2.7.-, 1.2.7.1
   H(+) + CO(2) + reduced ferredoxin + acetyl-CoA(4-) ⇌ CoA + oxidized ferredoxin + pyruvate  (intracellular)
   Genes: Micau_0147 or Micau_0148 or Micau_0149 or Micau_0818 or Micau_1271 or Micau_2388 or Micau_2649 or Micau_3444 or Micau_3445 or Micau_3446 or Micau_3478 or Micau_3479 or Micau_4602 or Micau_4703 or Micau_5079 or Micau_5080

39. Succinate:ubiquinone oxidoreductase, EC 1.3.5.1
   succinate(2-) + Ubiquinone ⇌ Ubiquinol + fumarate(2-)  (intracellular)
   Genes: Micau_2152 or Micau_2153 or Micau_2154 or Micau_5334 or Micau_5335